KBase model GCF_000240165.1: Lysine degradation
Organism: Streptantibioticus cattleyicolor NRRL 8057 = DSM 46488
5 reactions and 14 genes.
The model file names no subsystems; reactions are grouped by the subsystem or pathway that their identifiers have in BiGG, VMH, KEGG or MetaCyc, so a group may be only a fragment of its pathway.

reaction | equation | compartment | EC | gene rule | PMID
L-lysine carboxy-lyase (cadaverine-forming) | L-Lysine + H+ → CO2 + Cadaverine | cytosol | 4.1.1.18 | SCATT_RS00145 | -
6-Amino-2-oxohexanoate cyclation | 2-Oxo-6-aminocaproate → H2O + H+ + delta1-Piperideine-2-carboxylate | cytosol | - | - | -
Butanoyl-CoA:(acceptor) 2,3-oxidoreductase | NADH + H+ + Crotonyl-CoA → NAD + Butyryl-CoA | cytosol | 1.3.1.44, 1.3.8.1 | SCATT_RS24960 or (SCATT_RS04155 and SCATT_RS24115 and SCATT_RS23270 and SCATT_RS08605 and SCATT_RS25545 and SCATT_RS14430 and SCATT_RS21190 and SCATT_RS09620 and SCATT_RS11025 and SCATT_RS34160) | -
L-Lysine:oxygen 2-oxidoreductase (decarboxylating) | O2 + L-Lysine → H2O + CO2 + 5-Aminopentanamide | cytosol | 1.13.12.2 | SCATT_RS25430 | -
5-Aminopentanamide amidohydrolase | H2O + 5-Aminopentanamide → NH3 + 5-Aminopentanoate | cytosol | 3.5.1.30 | SCATT_RS25425 | -